One subsystem of BiGGr 562_50637, a genome-scale metabolic model of Escherichia coli (genome 562.50637): 9 reactions and 10 genes.
The model file names no subsystems; reactions are grouped by the subsystem or pathway that their identifiers have in BiGG, VMH, KEGG or MetaCyc, so a group may be only a fragment of its pathway.

reaction | equation | compartment | EC | gene rule | PMID
formyltetrahydrofolate deformylase | (6R)-10-formyltetrahydrofolate(2-) + water → formate + hydron + (6S)-5,6,7,8-tetrahydrofolate(2-) | cytosol | 3.5.1.10 | BPFPEAIK_03749 | -
formate-tetrahydrofolate ligase | ATP(4-) + formate + (6S)-5,6,7,8-tetrahydrofolate(2-) → (6R)-10-formyltetrahydrofolate(2-) + ADP(3-) + hydrogenphosphate | cytosol | 6.3.4.3 | - | -
methenyltetrahydrofolate cyclohydrolase | water + (6R)-5,10-methenyltetrahydrofolate ⇌ (6R)-10-formyltetrahydrofolate(2-) + hydron | cytosol | 1.5.1.15, 3.5.4.9 | BPFPEAIK_02607 | -
5,10-methylenetetrahydrofolate reductase (NADH) | 2 hydron + (6R)-5,10-methylenetetrahydrofolate(2-) + NADH(2-) → 5-Methyltetrahydrofolate + NAD(1-) | cytosol | - | BPFPEAIK_01201 | -
Glycine Cleavage System | glycine + NAD(1-) + (6S)-5,6,7,8-tetrahydrofolate(2-) → carbon dioxide + (6R)-5,10-methylenetetrahydrofolate(2-) + NADH(2-) + ammonium | cytosol | 1.4.4.2, 1.8.1.4, 2.1.2.10 | BPFPEAIK_06215 and BPFPEAIK_06214 and BPFPEAIK_02038 and BPFPEAIK_06217 | -
methylenetetrahydrofolate dehydrogenase (NADP) | (6R)-5,10-methylenetetrahydrofolate(2-) + NADP(3-) ⇌ (6R)-5,10-methenyltetrahydrofolate + NADPH(4-) | cytosol | 1.5.1.5 | BPFPEAIK_02607 | -
Aminomethyltransferase | water + (6R)-5,10-methenyltetrahydrofolate → (6S)-5-formyltetrahydrofolate(2-) + hydron | cytosol | 2.1.2.10 | BPFPEAIK_05604 | -
Aminomethyltransferase | (6S)-5-formyltetrahydrofolate(2-) + hydron → water + (6R)-5,10-methenyltetrahydrofolate | cytosol | - | BPFPEAIK_06227 | -
Glycolaldehyde dehydrogenase | (Z)-1,2-ethenediol + water + NAD(1-) → glycolate + 2 hydron + NADH(2-) | cytosol | 1.2.1.21 | BPFPEAIK_04011 | -

Subsystem: Folate Metabolism